# De Novo Triacylglycerol Biosynthesis TG(22:2(13Z,16Z)/18:1(11Z)/22:2(13Z,16Z)) (SMP0025056, PW025931)

Organism: Homo sapiens
Category: Metabolite Pathway / Metabolic

## Description
A triglyceride (TG, triacylglycerol, TAG, or triacylglyceride) is an ester derived from glycerol and three fatty acids. Triglycerides are the main constituents of body fat in humans and other animals, as well as vegetable fat. They are also present in the blood to enable the bidirectional transference of adipose fat and blood glucose from the liver, and are a major component of human skin oils. (Wikipedia) De novo biosynthesis of triglycerides is also known as the phosphatidic acid pathway, and it is mainly associated with the liver and adipose tissue. All membrane-localized enzymes are coloured dark green in the image. First, dihydroxyacetone phosphate (or glycerone phosphate) from glycolysis is used by the cytosolic enzyme glycerol-3-phosphate dehydrogenase [NAD(+)] to synthesize sn-glycerol 3-phosphate. Second, the mitochondrial outer membrane enzyme glycerol-3-phosphate acyltransferase esterifies an acyl-group to the sn-1 position of sn-glycerol 3-phosphate to form 1-acyl-sn-glycerol 3-phosphate (lysophosphatidic acid or LPA). The next three steps are localized to the endoplasmic reticulum membrane. The enzyme 1-acyl-sn-glycerol-3-phosphate acyltransferase converts LPA into phosphatidic acid (1,2-diacyl-sn-glycerol 3-phosphate) by esterifying an acyl-group to the sn-2 position of the glycerol backbone. Next, magnesium-dependent phosphatidate phosphatase catalyzes the conversion of phosphatidic acid into diacylglycerol. Last, the enzyme diacylglycerol O-acyltransferase synthesizes triacylglycerol from diacylglycerol and a fatty acyl-CoA.

## Reactions and transport
1. NADH + Dihydroxyacetone phosphate + Hydrogen Ion => NAD + Glycerol 3-phosphate; catalyst: Glycerol-3-phosphate dehydrogenase [NAD(+)], cytoplasmic (GPD1)
2. Docosadienoyl-CoA + Glycerol 3-phosphate => Coenzyme A + LPA(22:2(13Z,16Z)/0:0); catalyst: Glycerol-3-phosphate acyltransferase 1, mitochondrial (GPAM)
3. LPA(22:2(13Z,16Z)/0:0) + cis-Vaccenoyl-CoA => Coenzyme A + PA(22:2(13Z,16Z)/18:1(11Z)); catalyst: 1-acyl-sn-glycerol-3-phosphate acyltransferase alpha (AGPAT1)
4. Water + PA(22:2(13Z,16Z)/18:1(11Z)) => DG(22:2(13Z,16Z)/18:1(11Z)/0:0) + Phosphate; catalyst: Phosphatidate phosphatase LPIN1 (LPIN1)
5. DG(22:2(13Z,16Z)/18:1(11Z)/0:0) + Docosadienoyl-CoA => TG(22:2(13Z,16Z)/18:1(11Z)/22:2(13Z,16Z)) + Coenzyme A; catalyst: Diacylglycerol O-acyltransferase 1 (DGAT1)

## Linked pathways
Glycolysis via Dihydroxyacetone phosphate

## Proteins
Glycerol-3-phosphate acyltransferase 1, mitochondrial (GPAM, Q9HCL2); Glycerol-3-phosphate dehydrogenase [NAD(+)], cytoplasmic (GPD1, P21695); 1-acyl-sn-glycerol-3-phosphate acyltransferase alpha (AGPAT1, Q99943); Diacylglycerol O-acyltransferase 1 (DGAT1, O75907); Phosphatidate phosphatase LPIN1 (LPIN1, Q14693)

## Metabolites
Coenzyme A; DG(22:2(13Z,16Z)/18:1(11Z)/0:0); Dihydroxyacetone phosphate; Docosadienoyl-CoA; Glycerol 3-phosphate; Hydrogen Ion; LPA(22:2(13Z,16Z)/0:0); NAD; NADH; PA(22:2(13Z,16Z)/18:1(11Z)); Phosphate; TG(22:2(13Z,16Z)/18:1(11Z)/22:2(13Z,16Z)); Water; cis-Vaccenoyl-CoA

## References
PMID 18238778, PMID 21873652, PMID 16214399, PMID 8944226, PMID 24549054, PMID 7772607, PMID 14702039, PMID 17974005